# Metabolic pathways - Vulpes vulpes (red fox) (part 4 of 15)
KEGG pathway vvp01100
Organism: Vulpes vulpes (red fox) (Eukaryotes > Animals > Mammals > Carnivora)
Genes are placed on KEGG's reference pathway by orthology. The organism may not use every step.

[Ubiquinone biosynthesis, eukaryotes, 4-hydroxybenzoate + polyprenyl-PP => ubiquinone (module M00128, complete in this genome)]
2) 4-Hydroxy-3-polyprenylbenzoate <=> 3,4-Dihydroxy-5-polyprenylbenzoate. 4-Hydroxy-3-polyprenylbenzoate + 2 Reduced [2Fe-2S] ferredoxin + Oxygen + 2 H+ <=> 3,4-Dihydroxy-5-polyprenylbenzoate + 2 Oxidized [2Fe-2S] ferredoxin + H2O (R08770, EC 1.14.15.45). Catalysed by 4-hydroxy-3-polyprenylbenzoate 5-hydroxylase / 2-methoxy-6-polyprenylphenol 4-hydroxylase: COQ6 (112927262).
3) 3,4-Dihydroxy-5-polyprenylbenzoate <=> 3-Methoxy-4-hydroxy-5-polyprenylbenzoate. 3,4-Dihydroxy-5-polyprenylbenzoate + S-Adenosyl-L-methionine <=> 3-Methoxy-4-hydroxy-5-polyprenylbenzoate + S-Adenosyl-L-homocysteine (R08771, EC 2.1.1.114). Catalysed by polyprenyldihydroxybenzoate methyltransferase / 3-demethylubiquinol 3-O-methyltransferase: COQ3 (112923176).
4) 3-Methoxy-4-hydroxy-5-polyprenylbenzoate <=> 2-Polyprenyl-6-methoxyphenol. 3-Methoxy-4-hydroxy-5-polyprenylbenzoate <=> 2-Polyprenyl-6-methoxyphenol + CO2 (R08772, EC 4.1.1.130). Catalysed by 4-hydroxy-3-methoxy-5-polyprenylbenzoate decarboxylase: COQ4 (112927936).
5) 2-Polyprenyl-6-methoxyphenol <=> 2-Methoxy-6-all-trans-polyprenyl-1,4-benzoquinol. 2-Polyprenyl-6-methoxyphenol + 2 Reduced [2Fe-2S] ferredoxin + Oxygen + 2 H+ <=> 2-Methoxy-6-all-trans-polyprenyl-1,4-benzoquinol + 2 Oxidized [2Fe-2S] ferredoxin + H2O (R13426, EC 1.14.15.46). Catalysed by 4-hydroxy-3-polyprenylbenzoate 5-hydroxylase / 2-methoxy-6-polyprenylphenol 4-hydroxylase: COQ6.
6) 2-Methoxy-6-all-trans-polyprenyl-1,4-benzoquinol <=> 5-Methoxy-2-methyl-3-(all-trans-polyprenyl)benzene-1,4-diol. S-Adenosyl-L-methionine + 2-Methoxy-6-all-trans-polyprenyl-1,4-benzoquinol <=> S-Adenosyl-L-homocysteine + 5-Methoxy-2-methyl-3-(all-trans-polyprenyl)benzene-1,4-diol (R09737, EC 2.1.1.201). Catalysed by 2-methoxy-6-polyprenyl-1,4-benzoquinol methylase: COQ5 (112932884).
7) 5-Methoxy-2-methyl-3-(all-trans-polyprenyl)benzene-1,4-diol => 2-Polyprenyl-3-methyl-6-methoxy-1,4-benzoquinone. Reaction R13456. No gene is listed for this step.
8) 2-Polyprenyl-3-methyl-6-methoxy-1,4-benzoquinone <=> 2-Polyprenyl-3-methyl-5-hydroxy-6-methoxy-1,4-benzoquinone. 2-Polyprenyl-3-methyl-6-methoxy-1,4-benzoquinone + NADH + Oxygen <=> 2-Polyprenyl-3-methyl-5-hydroxy-6-methoxy-1,4-benzoquinone + NAD+ + H2O (R13408, EC 1.14.13.253). Catalysed by 3-demethoxyubiquinone 3-hydroxylase (NADH): COQ7 (112923363).
9) 2-Polyprenyl-3-methyl-5-hydroxy-6-methoxy-1,4-benzoquinone <=> Ubiquinone. 2-Polyprenyl-3-methyl-5-hydroxy-6-methoxy-1,4-benzoquinone + S-Adenosyl-L-methionine <=> Ubiquinone + S-Adenosyl-L-homocysteine (R08781, EC 2.1.1.64). Catalysed by polyprenyldihydroxybenzoate methyltransferase / 3-demethylubiquinol 3-O-methyltransferase: COQ3.

[Ascorbate biosynthesis, animals, glucose-1P => ascorbate (module M00129, complete in this genome)]
1) D-Glucose 1-phosphate <=> UDP-glucose. UTP + D-Glucose 1-phosphate <=> Diphosphate + UDP-glucose (R00289, EC 2.7.7.9). Catalysed by UTP--glucose-1-phosphate uridylyltransferase: UGP2 (112915295).
2) UDP-glucose <=> UDP-glucuronate. Reaction R00286 (UGDH), as in step 1 of module M00014.
3) UDP-glucuronate <=> beta-D-Glucuronoside. Reaction R01383 (112923606, 112923639, UGT2A2, 112923691, 112923692, 112923693, 112925443, 112925444, 112925445, 112925450, 112925451, 112925452, 112925484), as in step 2 of module M00014.
4) beta-D-Glucuronoside <=> D-Glucuronate. Reaction R01478 (GUSB, KL), as in step 3 of module M00014.
5) D-Glucuronate <=> L-Gulonate. Reaction R01481 (AKR1A1), as in step 4 of module M00014.
6) L-Gulonate <=> L-Gulono-1,4-lactone. L-Gulono-1,4-lactone + H2O <=> L-Gulonate (R02933, EC 3.1.1.17). Catalysed by gluconolactonase: RGN (112907278).
7) L-Gulono-1,4-lactone => Ascorbate. L-Gulono-1,4-lactone + Oxygen <=> L-xylo-Hexulonolactone + Hydrogen peroxide (R03184, EC 1.1.3.8). Catalysed by L-gulonolactone oxidase: 112926784. Then: Ascorbate <=> L-xylo-Hexulonolactone (R00647). Non-enzymatic. Alternatively: L-Gulono-1,4-lactone + Oxygen <=> Ascorbate + Hydrogen peroxide (R10053, EC 1.1.3.8). Catalysed by L-gulonolactone oxidase: 112926784.

[Tryptophan metabolism, tryptophan => kynurenine => 2-aminomuconate (module M00038, complete in this genome)]
1) L-Tryptophan <=> L-Formylkynurenine. Reaction R00678 (TDO2, IDO2, IDO1), as in step 1 of module M00912.
2) L-Formylkynurenine <=> L-Kynurenine. Reaction R01959 (AFMID), as in step 2 of module M00912.
3) L-Kynurenine <=> 3-Hydroxy-L-kynurenine. Reaction R01960 (KMO), as in step 3 of module M00912.
4) 3-Hydroxy-L-kynurenine <=> 3-Hydroxyanthranilate. Reaction R02668 (KYNU), as in step 4 of module M00912.
5) 3-Hydroxyanthranilate <=> 2-Amino-3-carboxymuconate semialdehyde. Reaction R02665 (HAAO), as in step 5 of module M00912.
6) 2-Amino-3-carboxymuconate semialdehyde <=> 2-Aminomuconate semialdehyde. 2-Amino-3-carboxymuconate semialdehyde <=> 2-Aminomuconate semialdehyde + CO2 (R04323, EC 4.1.1.45). Catalysed by aminocarboxymuconate-semialdehyde decarboxylase: ACMSD (112932609).
7) 2-Aminomuconate semialdehyde <=> 2-Aminomuconate. 2-Aminomuconate semialdehyde + NAD+ + H2O <=> 2-Aminomuconate + H+ + NADH (R03889, EC 1.2.1.32). Catalysed by aminomuconate-semialdehyde dehydrogenase: ALDH8A1 (112919456).

[C5 isoprenoid biosynthesis, mevalonate pathway (module M00095, complete in this genome)]
1) Acetyl-CoA <=> Acetoacetyl-CoA. Reaction R00238 (ACAT1, ACAT2, ACAA2, HADHB, ACAA1), as in step 28 of module M00087.
2) Acetoacetyl-CoA + Acetyl-CoA <=> (S)-3-Hydroxy-3-methylglutaryl-CoA. (S)-3-Hydroxy-3-methylglutaryl-CoA + CoA <=> Acetyl-CoA + H2O + Acetoacetyl-CoA (R01978, EC 2.3.3.10). Catalysed by hydroxymethylglutaryl-CoA synthase: HMGCS2 (112912527), HMGCS1 (112933782).
3) (S)-3-Hydroxy-3-methylglutaryl-CoA <=> (R)-Mevalonate. (R)-Mevalonate + CoA + 2 NADP+ <=> (S)-3-Hydroxy-3-methylglutaryl-CoA + 2 NADPH + 2 H+ (R02082, EC 1.1.1.34). Catalysed by hydroxymethylglutaryl-CoA reductase (NADPH): HMGCR (112919751).
4) (R)-Mevalonate <=> (R)-5-Phosphomevalonate. ATP + (R)-Mevalonate <=> ADP + (R)-5-Phosphomevalonate (R02245, EC 2.7.1.36). Catalysed by mevalonate kinase: MVK (112910489).
5) (R)-5-Phosphomevalonate <=> (R)-5-Diphosphomevalonate. ATP + (R)-5-Phosphomevalonate <=> ADP + (R)-5-Diphosphomevalonate (R03245, EC 2.7.4.2). Catalysed by phosphomevalonate kinase: PMVK (112918896).
6) (R)-5-Diphosphomevalonate <=> Isopentenyl diphosphate. ATP + (R)-5-Diphosphomevalonate <=> ADP + Orthophosphate + Isopentenyl diphosphate + CO2 (R01121, EC 4.1.1.33). Catalysed by diphosphomevalonate decarboxylase: MVD (112924622).
7) Isopentenyl diphosphate <=> Dimethylallyl diphosphate (R01123, EC 5.3.3.2). Catalysed by isopentenyl-diphosphate Delta-isomerase: IDI1 (112907904).

[Steroid hormone biosynthesis, cholesterol => pregnenolone => progesterone (module M00107, complete in this genome)]
1) Cholesterol <=> 20alpha-Hydroxycholesterol. Cholesterol + Oxygen + 2 H+ + 2 Reduced adrenal ferredoxin <=> 20alpha-Hydroxycholesterol + H2O + 2 Oxidized adrenal ferredoxin (R01454, EC 1.14.15.6). Catalysed by cholesterol monooxygenase (side-chain-cleaving): CYP11A1 (112917406).
2) 20alpha-Hydroxycholesterol <=> 20alpha,22beta-Dihydroxycholesterol. 20alpha-Hydroxycholesterol + Oxygen + 2 Reduced adrenal ferredoxin + 2 H+ <=> 20alpha,22beta-Dihydroxycholesterol + H2O + 2 Oxidized adrenal ferredoxin (R04854, EC 1.14.15.6). Catalysed by cholesterol monooxygenase (side-chain-cleaving): CYP11A1.
3) From the substrate of step 1: Cholesterol <=> 22(R)-Hydroxycholesterol. Cholesterol + Oxygen + 2 Reduced adrenal ferredoxin + 2 H+ <=> 22(R)-Hydroxycholesterol + H2O + 2 Oxidized adrenal ferredoxin (R02723, EC 1.14.15.6). Catalysed by cholesterol monooxygenase (side-chain-cleaving): CYP11A1.
4) 22(R)-Hydroxycholesterol <=> 20alpha,22beta-Dihydroxycholesterol. 22(R)-Hydroxycholesterol + Oxygen + 2 Reduced adrenal ferredoxin + 2 H+ <=> 20alpha,22beta-Dihydroxycholesterol + H2O + 2 Oxidized adrenal ferredoxin (R04855, EC 1.14.15.6). Catalysed by cholesterol monooxygenase (side-chain-cleaving): CYP11A1.
5) 20alpha,22beta-Dihydroxycholesterol <=> Pregnenolone. 20alpha,22beta-Dihydroxycholesterol + Oxygen + 2 Reduced adrenal ferredoxin + 2 H+ <=> 4-Methylpentanal + Pregnenolone + 2 H2O + 2 Oxidized adrenal ferredoxin (R03933, EC 1.14.15.6). Catalysed by cholesterol monooxygenase (side-chain-cleaving): CYP11A1.
6) Pregnenolone <=> Progesterone. Pregnenolone + NAD+ <=> Progesterone + NADH + H+ (R02216, EC 1.1.1.145, 5.3.3.1). Catalysed by 3beta-hydroxy-Delta5-steroid dehydrogenase / steroid Delta-isomerase: 112916789.

[C19/C18-Steroid hormone biosynthesis, pregnenolone => androstenedione => estrone (module M00110, complete in this genome)]
1) Pregnenolone <=> 17alpha-Hydroxypregnenolone. Reaction R03783 (CYP17A1), as in step 1 of module M00977.
2) 17alpha-Hydroxypregnenolone <=> Dehydroepiandrosterone. 17alpha-Hydroxypregnenolone + [Reduced NADPH---hemoprotein reductase] + Oxygen <=> Dehydroepiandrosterone + Acetate + [Oxidized NADPH---hemoprotein reductase] + H2O (R08517, EC 1.14.14.32). Catalysed by steroid 17alpha-monooxygenase / 17alpha-hydroxyprogesterone deacetylase: CYP17A1.
3) Dehydroepiandrosterone <=> Androstenedione. Dehydroepiandrosterone + NAD+ <=> Androstenedione + NADH + H+ (R01837, EC 1.1.1.145, 5.3.3.1). Catalysed by 3beta-hydroxy-Delta5-steroid dehydrogenase / steroid Delta-isomerase: 112916789.
4) Androstenedione <=> 19-Hydroxyandrost-4-ene-3,17-dione. Androstenedione + [Reduced NADPH---hemoprotein reductase] + Oxygen <=> 19-Hydroxyandrost-4-ene-3,17-dione + [Oxidized NADPH---hemoprotein reductase] + H2O (R01840, EC 1.14.14.14). Catalysed by aromatase: CYP19A1 (112920063).
5) 19-Hydroxyandrost-4-ene-3,17-dione <=> 19-Oxoandrost-4-ene-3,17-dione. 19-Hydroxyandrost-4-ene-3,17-dione + [Reduced NADPH---hemoprotein reductase] + Oxygen <=> 19-Oxoandrost-4-ene-3,17-dione + [Oxidized NADPH---hemoprotein reductase] + 2 H2O (R04759, EC 1.14.14.14). Catalysed by aromatase: CYP19A1.
6) 19-Oxoandrost-4-ene-3,17-dione <=> Estrone. 19-Oxoandrost-4-ene-3,17-dione + Oxygen + [Reduced NADPH---hemoprotein reductase] <=> Estrone + Formate + [Oxidized NADPH---hemoprotein reductase] + H2O (R02351, EC 1.14.14.14). Catalysed by aromatase: CYP19A1.

[Pyrimidine degradation, uracil => beta-alanine, thymine => 3-aminoisobutanoate (module M00046, complete in this genome)]
1) Uracil <=> 5,6-Dihydrouracil. 5,6-Dihydrouracil + NADP+ <=> Uracil + NADPH + H+ (R00978, EC 1.3.1.2). Catalysed by dihydropyrimidine dehydrogenase (NADP+): DPYD (112918343).
2) 5,6-Dihydrouracil <=> 3-Ureidopropionate. 5,6-Dihydrouracil + H2O <=> 3-Ureidopropionate (R02269, EC 3.5.2.2). Catalysed by dihydropyrimidinase: DPYS (112917006).
3) 3-Ureidopropionate <=> beta-Alanine. 3-Ureidopropionate + H2O <=> beta-Alanine + CO2 + Ammonia (R00905, EC 3.5.1.6). Catalysed by beta-ureidopropionase: UPB1 (112907515).
4) New starting compound: Thymine <=> (R)-5,6-Dihydrothymine. (R)-5,6-Dihydrothymine + NADP+ <=> Thymine + NADPH + H+ (R01415, EC 1.3.1.2). Catalysed by dihydropyrimidine dehydrogenase (NADP+): DPYD.
5) (R)-5,6-Dihydrothymine <=> (R)-3-Ureidoisobutyrate. (R)-5,6-Dihydrothymine + H2O <=> (R)-3-Ureidoisobutyrate (R03055, EC 3.5.2.2). Catalysed by dihydropyrimidinase: DPYS.
6) (R)-3-Ureidoisobutyrate <=> (R)-3-Amino-2-methylpropanoate. (R)-3-Ureidoisobutyrate + H2O <=> (R)-3-Amino-2-methylpropanoate + CO2 + Ammonia (R04666, EC 3.5.1.6). Catalysed by beta-ureidopropionase: UPB1.

[O-glycan biosynthesis, mucin type core (module M00056, complete in this genome)]
1) [Protein]-L-serine + UDP-N-acetyl-D-galactosamine <=> Tn antigen. UDP-N-acetyl-D-galactosamine + [Protein]-L-serine <=> UDP + Tn antigen (R05907, EC 2.4.1.41). Catalysed by polypeptide N-acetylgalactosaminyltransferase: GALNT9 (112911603), GALNT4 (112914897), GALNT11 (112916199), GALNTL5 (112916286), GALNT3 (112916451), GALNT13 (112916499), GALNT5 (112916504), GALNT8 (112917520), GALNT1 (112918823), GALNT6 (112921150), GALNT15 (112925615), GALNT10 (112927014), GALNT18 (112927063), GALNT16 (112927211), GALNT2 (112927394), GALNT12 (112930797), GALNT14 (112933017), GALNT17 (112934128), GALNTL6 (112934145), GALNT7 (112934157).
2) Tn antigen <=> Thomsen-Friedenreich antigen. UDP-D-galactose + Tn antigen <=> UDP + Thomsen-Friedenreich antigen (R05908, EC 2.4.1.122). Catalysed by glycoprotein-N-acetylgalactosamine 3-beta-galactosyltransferase: C1GALT1 (112923919); C1GALT1-specific chaperone 1: C1GALT1C1L (112915360), C1GALT1C1 (112934431).
3) Thomsen-Friedenreich antigen <=> (Gal)1 (GalNAc)1 (GlcNAc)1 (Ser/Thr)1. UDP-N-acetyl-D-glucosamine + Thomsen-Friedenreich antigen <=> UDP + G00025 (R05912, EC 2.4.1.102). Catalysed by beta-1,3-galactosyl-O-glycosyl-glycoprotein beta-1,6-N-acetylglucosaminyltransferase: GCNT1 (112922094); N-acetylglucosaminyltransferase 3, mucin type: GCNT3 (112921610); beta-1,6-N-acetylglucosaminyltransferase 4: GCNT4 (112919757).
4) From the product of step 1: Tn antigen <=> (GalNAc)1 (GlcNAc)1 (Ser/Thr)1. UDP-N-acetyl-D-glucosamine + Tn antigen <=> UDP + G00028 (R05909, EC 2.4.1.147). Catalysed by acetylgalactosaminyl-O-glycosyl-glycoprotein beta-1,3-N-acetylglucosaminyltransferase: B3GNT6 (112928597).
5) (GalNAc)1 (GlcNAc)1 (Ser/Thr)1 <=> (GalNAc)1 (GlcNAc)2 (Ser/Thr)1. UDP-N-acetyl-D-glucosamine + G00028 <=> UDP + G00029 (R05915, EC 2.4.1.148). Catalysed by N-acetylglucosaminyltransferase 3, mucin type: GCNT3.
6) From the product of step 1: Tn antigen <=> (GalNAc)1 (GlcNAc)1 (Ser/Thr)1. UDP-N-acetyl-D-glucosamine + Tn antigen <=> UDP + G00031 (R05910, EC 2.4.1.102). Catalysed by beta-1,3-galactosyl-O-glycosyl-glycoprotein beta-1,6-N-acetylglucosaminyltransferase: GCNT1.

[Tyrosine degradation, tyrosine => homogentisate (module M00044, complete in this genome)]
1) L-Tyrosine <=> 3-(4-Hydroxyphenyl)pyruvate. L-Tyrosine + 2-Oxoglutarate <=> 3-(4-Hydroxyphenyl)pyruvate + L-Glutamate (R00734, EC 2.6.1.1, 2.6.1.5). Catalysed by tyrosine aminotransferase: TAT; aspartate aminotransferase, cytoplasmic: GOT1 (112914709), GOT1L1 (112916125); aspartate aminotransferase, mitochondrial: GOT2 (112929674). Alternatively: L-Tyrosine + H2O + Oxygen <=> 3-(4-Hydroxyphenyl)pyruvate + Ammonia + Hydrogen peroxide (R00729, EC 1.4.3.2). Catalysed by L-amino-acid oxidase: 112908249, IL4I1 (112931512).
2) 3-(4-Hydroxyphenyl)pyruvate <=> Homogentisate. 3-(4-Hydroxyphenyl)pyruvate + Oxygen <=> Homogentisate + CO2 (R02521, EC 1.13.11.27). Catalysed by 4-hydroxyphenylpyruvate dioxygenase: HPD (112935237).
3) Homogentisate <=> 4-Maleylacetoacetate. Homogentisate + Oxygen <=> 4-Maleylacetoacetate (R02519, EC 1.13.11.5). Catalysed by homogentisate 1,2-dioxygenase: HGD (112913475).
4) 4-Maleylacetoacetate <=> 4-Fumarylacetoacetate (R03181, EC 5.2.1.2). Catalysed by maleylacetoacetate isomerase: GSTZ1 (112918377).
5) 4-Fumarylacetoacetate <=> Acetoacetate + Fumarate. Acetoacetate + Fumarate <=> 4-Fumarylacetoacetate + H2O (R01364, EC 3.7.1.2). Catalysed by fumarylacetoacetase: FAH (112922814).

[Tetrahydrobiopterin biosynthesis, GTP => BH4 (module M00842, complete in this genome)]
1) GTP <=> Formamidopyrimidine nucleoside triphosphate. GTP + H2O <=> Formamidopyrimidine nucleoside triphosphate (R00428, EC 3.5.4.16). Catalysed by GTP cyclohydrolase IA: GCH1 (112921412).
2) Formamidopyrimidine nucleoside triphosphate <=> 2,5-Diaminopyrimidine nucleoside triphosphate. Formamidopyrimidine nucleoside triphosphate + H2O <=> 2,5-Diaminopyrimidine nucleoside triphosphate + Formate (R05046, EC 3.5.4.16). Catalysed by GTP cyclohydrolase IA: GCH1.
3) 2,5-Diaminopyrimidine nucleoside triphosphate <=> 2,5-Diamino-6-(5'-triphosphoryl-3',4'-trihydroxy-2'-oxopentyl)-amino-4-oxopyrimidine (R05048, EC 3.5.4.16). Catalysed by GTP cyclohydrolase IA: GCH1.
4) 2,5-Diamino-6-(5'-triphosphoryl-3',4'-trihydroxy-2'-oxopentyl)-amino-4-oxopyrimidine <=> 7,8-Dihydroneopterin 3'-triphosphate. 7,8-Dihydroneopterin 3'-triphosphate + H2O <=> 2,5-Diamino-6-(5'-triphosphoryl-3',4'-trihydroxy-2'-oxopentyl)-amino-4-oxopyrimidine (R04639, EC 3.5.4.16). Catalysed by GTP cyclohydrolase IA: GCH1.
5) 7,8-Dihydroneopterin 3'-triphosphate <=> 6-Pyruvoyltetrahydropterin. 7,8-Dihydroneopterin 3'-triphosphate <=> 6-Pyruvoyltetrahydropterin + Triphosphate (R04286, EC 4.2.3.12). Catalysed by 6-pyruvoyltetrahydropterin/6-carboxytetrahydropterin synthase: PTS (112925925).
6) 6-Pyruvoyltetrahydropterin <=> Tetrahydrobiopterin. Tetrahydrobiopterin + 2 NADP+ <=> 6-Pyruvoyltetrahydropterin + 2 NADPH + 2 H+ (R08208, EC 1.1.1.153). Catalysed by sepiapterin reductase: SPR (112916746).

[Pyrimidine deoxyribonucleotide biosynthesis, UDP => dTTP (module M00938, complete in this genome)]
1) UDP <=> dUDP. Reaction R02018 (RRM1, RRM2B, RRM2), as in step 7 of module M00053.
2) dUDP <=> dUTP. Reaction R02331 (NME4, NME6, NME1, 112917881, NME7, AK9), as in step 8 of module M00053.
3) dUTP <=> dUMP. dUTP + H2O <=> dUMP + Diphosphate (R02100, EC 3.6.1.23). Catalysed by dUTP diphosphatase: DUT (112920043).
4) dUMP <=> dTMP. dUMP + 5,10-Methylenetetrahydrofolate <=> Dihydrofolate + dTMP (R02101, EC 2.1.1.45). Catalysed by thymidylate synthase: TYMS (112925742).
5) dTMP <=> dTDP. ATP + dTMP <=> ADP + dTDP (R02094, EC 2.7.4.9). Catalysed by dTMP kinase: DTYMK (112911247).
6) dTDP <=> dTTP. ATP + dTDP <=> ADP + dTTP (R02093, EC 2.7.4.6). Catalysed by nucleoside-diphosphate kinase: NME4, NME6, NME1, 112917881, NME7; adenylate/nucleoside-diphosphate kinase: AK9.

[CMP-Neu5Ac/Neu5Gc biosynthesis, animals, UDP-GlcNAc => CMP-Neu5Ac => CMP-Neu5Gc (module M00955, complete in this genome)]
1) UDP-N-acetyl-alpha-D-glucosamine <=> N-Acetyl-D-mannosamine. UDP-N-acetyl-alpha-D-glucosamine + H2O <=> N-Acetyl-D-mannosamine + UDP (R00414, EC 3.2.1.183). Catalysed by bifunctional UDP-N-acetylglucosamine 2-epimerase / N-acetylmannosamine kinase: GNE (112930761).
2) N-Acetyl-D-mannosamine <=> N-Acetyl-D-mannosamine 6-phosphate. ATP + N-Acetyl-D-mannosamine <=> ADP + N-Acetyl-D-mannosamine 6-phosphate (R02705, EC 2.7.1.60). Catalysed by bifunctional UDP-N-acetylglucosamine 2-epimerase / N-acetylmannosamine kinase: GNE.
3) N-Acetyl-D-mannosamine 6-phosphate <=> N-Acetylneuraminate 9-phosphate. N-Acetylneuraminate 9-phosphate + Orthophosphate <=> N-Acetyl-D-mannosamine 6-phosphate + Phosphoenolpyruvate + H2O (R04435, EC 2.5.1.56, 2.5.1.57). Catalysed by sialic acid synthase: NANS (112930767).
4) N-Acetylneuraminate 9-phosphate <=> N-Acetylneuraminate. N-Acetylneuraminate 9-phosphate + H2O <=> N-Acetylneuraminate + Orthophosphate (R01805, EC 3.1.3.29). Catalysed by N-acylneuraminate-9-phosphatase: NANP (112933247).
5) N-Acetylneuraminate <=> CMP-N-acetylneuraminate. CTP + N-Acetylneuraminate <=> Diphosphate + CMP-N-acetylneuraminate (R01117, EC 2.7.7.43). Catalysed by N-acylneuraminate/3-deoxy-D-glycero-D-galacto-nononate cytidylyltransferase: CMAS (112917221).
6) CMP-N-acetylneuraminate <=> CMP-N-glycoloylneuraminate. CMP-N-acetylneuraminate + 2 Ferrocytochrome b5 + Oxygen + 2 H+ <=> CMP-N-glycoloylneuraminate + 2 Ferricytochrome b5 + H2O (R01115, EC 1.14.18.2). Catalysed by CMP-N-acetylneuraminate monooxygenase: 112920491.

[C19-Steroid hormone biosynthesis, pregnenolone => testosterone => dihydrotestosterone (module M00976, complete in this genome)]
1) Pregnenolone <=> 17alpha-Hydroxypregnenolone. Reaction R03783 (CYP17A1), as in step 1 of module M00977.
2) 17alpha-Hydroxypregnenolone <=> Dehydroepiandrosterone. Reaction R08517 (CYP17A1), as in step 2 of module M00110.
3) Dehydroepiandrosterone <=> Androstenedione. Reaction R01837 (112916789), as in step 3 of module M00110.
4) Androstenedione <=> Testosterone. Testosterone + NAD+ <=> Androstenedione + NADH + H+ (R01836, EC 1.1.1.239, 1.1.1.51). Catalysed by aldo-keto reductase family 1 member C3: 112933725; 17beta-estradiol 17-dehydrogenase / 3alpha(17beta)-hydroxysteroid dehydrogenase (NAD+): HSD17B2 (112912332); 17beta-estradiol 17-dehydrogenase / all-trans-retinol dehydrogenase (NAD+) / 3alpha(17beta)-hydroxysteroid dehydrogenase (NAD+): HSD17B6; 17beta-estradiol 17-dehydrogenase / 3alpha(17beta)-hydroxysteroid dehydrogenase (NAD+) / 3-oxoacyl-[acyl-carrier protein] reductase alpha subunit: HSD17B8 (112913875). Alternatively: Testosterone + NADP+ <=> Androstenedione + NADPH + H+ (R01838, EC 1.1.1.51, 1.1.1.64). Catalysed by aldo-keto reductase family 1 member C3: 112933725; testosterone 17beta-dehydrogenase (NADP+): HSD17B3.
5) Testosterone <=> Dihydrotestosterone. Dihydrotestosterone + NADP+ <=> Testosterone + NADPH + H+ (R02497, EC 1.3.1.22). Catalysed by 3-oxo-5-alpha-steroid 4-dehydrogenase 1: SRD5A1; 3-oxo-5-alpha-steroid 4-dehydrogenase 2: SRD5A2 (112932999); 3-oxo-5-alpha-steroid 4-dehydrogenase 3 / polyprenol reductase: SRD5A3 (112923679).

[C21-Steroid hormone biosynthesis, progesterone => cortisol/cortisone (module M00109, complete in this genome)]
1) Progesterone <=> 17alpha-Hydroxyprogesterone. Progesterone + [Reduced NADPH---hemoprotein reductase] + Oxygen <=> 17alpha-Hydroxyprogesterone + [Oxidized NADPH---hemoprotein reductase] + H2O (R02211, EC 1.14.14.19). Catalysed by steroid 17alpha-monooxygenase / 17alpha-hydroxyprogesterone deacetylase: CYP17A1.
2) 17alpha-Hydroxyprogesterone <=> 11-Deoxycortisol. 17alpha-Hydroxyprogesterone + [Reduced NADPH---hemoprotein reductase] + Oxygen <=> 11-Deoxycortisol + [Oxidized NADPH---hemoprotein reductase] + H2O (R03326, EC 1.14.14.16). Catalysed by steroid 21-monooxygenase: CYP21A2 (112913634).
3) 11-Deoxycortisol <=> Cortisol. 11-Deoxycortisol + 2 Reduced ferredoxin + Oxygen + 2 H+ <=> Cortisol + 2 Oxidized ferredoxin + H2O (R02843, EC 1.14.15.4). Catalysed by steroid 11beta-monooxygenase: 112911200.
4) Cortisol <=> Cortisone. Cortisol + NAD+ <=> Cortisone + NADH + H+ (R02834, EC 1.1.1.-). Catalysed by corticosteroid 11-beta-dehydrogenase isozyme 2: HSD11B2 (112929518). Alternatively: Cortisol + NADP+ <=> Cortisone + NADPH + H+ (R02836, EC 1.1.1.146). Catalysed by corticosteroid 11-beta-dehydrogenase isozyme 1: HSD11B1 (112907163), HSD11B1L (112935555).

[Urea cycle (module M00029, complete in this genome)]
1) Ammonia <=> Carbamoyl phosphate. 2 ATP + Ammonia + CO2 + H2O <=> 2 ADP + Orthophosphate + Carbamoyl phosphate (R00149, EC 6.3.4.16). Catalysed by carbamoyl-phosphate synthase (ammonia): CPS1 (112922588).
2) Carbamoyl phosphate + L-Ornithine <=> L-Citrulline. Carbamoyl phosphate + L-Ornithine <=> Orthophosphate + L-Citrulline (R01398, EC 2.1.3.3). Catalysed by ornithine carbamoyltransferase: OTC (112929930).
3) L-Citrulline + L-Aspartate <=> N-(L-Arginino)succinate. ATP + L-Citrulline + L-Aspartate <=> AMP + Diphosphate + N-(L-Arginino)succinate (R01954, EC 6.3.4.5). Catalysed by argininosuccinate synthase: ASS1 (112927826).
4) N-(L-Arginino)succinate <=> L-Arginine + Fumarate. N-(L-Arginino)succinate <=> Fumarate + L-Arginine (R01086, EC 4.3.2.1). Catalysed by argininosuccinate lyase: ASL (112934106).
5) L-Arginine <=> L-Ornithine + Urea. L-Arginine + H2O <=> L-Ornithine + Urea (R00551, EC 3.5.3.1). Catalysed by arginase: ARG1 (112913556), ARG2 (112927193).

[Guanine ribonucleotide biosynthesis, IMP => GDP,GTP (module M00050, complete in this genome)]
1) IMP <=> Xanthosine 5'-phosphate. IMP + NAD+ + H2O <=> Xanthosine 5'-phosphate + NADH + H+ (R01130, EC 1.1.1.205). Catalysed by IMP dehydrogenase: IMPDH2 (112911784), IMPDH1 (112928904).
2) Xanthosine 5'-phosphate <=> GMP. ATP + Xanthosine 5'-phosphate + Ammonia <=> AMP + Diphosphate + GMP (R01230, EC 6.3.5.2). Catalysed by GMP synthase (glutamine-hydrolysing): GMPS (112925401). Alternatively: ATP + Xanthosine 5'-phosphate + L-Glutamine + H2O <=> AMP + Diphosphate + GMP + L-Glutamate (R01231, EC 6.3.5.2). Catalysed by GMP synthase (glutamine-hydrolysing): GMPS.
3) GMP <=> GDP. ATP + GMP <=> ADP + GDP (R00332, EC 2.7.4.8). Catalysed by guanylate kinase: GUK1 (112911971).
4) GDP <=> GTP. ATP + GDP <=> ADP + GTP (R00330, EC 2.7.4.6). Catalysed by nucleoside-diphosphate kinase: NME4, NME6, NME1, 112917881, NME7; adenylate/nucleoside-diphosphate kinase: AK9.

[Pyrimidine ribonucleotide biosynthesis, UMP => UDP/UTP,CDP/CTP (module M00052, complete in this genome)]
1) UMP <=> UDP. ATP + UMP <=> ADP + UDP (R00158, EC 2.7.4.14). Catalysed by UMP-CMP kinase: CMPK1 (112914744); UMP-CMP kinase 2, mitochondrial: CMPK2 (112927769).
2) UDP <=> UTP. ATP + UDP <=> ADP + UTP (R00156, EC 2.7.4.6). Catalysed by nucleoside-diphosphate kinase: NME4, NME6, NME1, 112917881, NME7; adenylate/nucleoside-diphosphate kinase: AK9.
3) UTP <=> CTP. ATP + UTP + Ammonia <=> ADP + Orthophosphate + CTP (R00571, EC 6.3.4.2). Catalysed by CTP synthase: CTPS1 (112908217), CTPS2 (112919145). Alternatively: ATP + UTP + L-Glutamine + H2O <=> ADP + Orthophosphate + CTP + L-Glutamate (R00573, EC 6.3.4.2). Catalysed by CTP synthase: CTPS1, CTPS2.
4) CTP <=> CDP. ATP + CDP <=> ADP + CTP (R00570, EC 2.7.4.6). Catalysed by nucleoside-diphosphate kinase: NME4, NME6, NME1, 112917881, NME7; adenylate/nucleoside-diphosphate kinase: AK9.

[C1-unit interconversion, eukaryotes (module M00141, complete in this genome)]
1) Tetrahydrofolate <=> 5,10-Methylenetetrahydrofolate. 5,10-Methylenetetrahydrofolate + Glycine + H2O <=> Tetrahydrofolate + L-Serine (R00945, EC 2.1.2.1). Catalysed by glycine hydroxymethyltransferase: SHMT2 (112922355), SHMT1 (112924952).
2) 5,10-Methylenetetrahydrofolate <=> 5,10-Methenyltetrahydrofolate. 5,10-Methylenetetrahydrofolate + NADP+ <=> 5,10-Methenyltetrahydrofolate + NADPH (R01220, EC 1.5.1.5). Catalysed by methylenetetrahydrofolate dehydrogenase (NADP+) / methenyltetrahydrofolate cyclohydrolase / formyltetrahydrofolate synthetase: 112922441, MTHFD1 (112927162). Alternatively: 5,10-Methylenetetrahydrofolate + NAD+ <=> 5,10-Methenyltetrahydrofolate + NADH (R01218, EC 1.5.1.15). Catalysed by methylenetetrahydrofolate dehydrogenase(NAD+) / 5,10-methenyltetrahydrofolate cyclohydrolase: MTHFD2L (112909247), MTHFD2 (112916728).
3) 5,10-Methenyltetrahydrofolate <=> 10-Formyltetrahydrofolate. 5,10-Methenyltetrahydrofolate + H2O <=> 10-Formyltetrahydrofolate + H+ (R01655, EC 3.5.4.9). Catalysed by methylenetetrahydrofolate dehydrogenase (NADP+) / methenyltetrahydrofolate cyclohydrolase / formyltetrahydrofolate synthetase: 112922441, MTHFD1; methylenetetrahydrofolate dehydrogenase(NAD+) / 5,10-methenyltetrahydrofolate cyclohydrolase: MTHFD2L, MTHFD2.
4) 10-Formyltetrahydrofolate <=> Tetrahydrofolate. Tetrahydrofolate + Formate + ATP <=> ADP + Orthophosphate + 10-Formyltetrahydrofolate (R00943, EC 6.3.4.3). Catalysed by methylenetetrahydrofolate dehydrogenase (NADP+) / methenyltetrahydrofolate cyclohydrolase / formyltetrahydrofolate synthetase: 112922441, MTHFD1; monofunctional C1-tetrahydrofolate synthase, mitochondrial: MTHFD1L (112919521).

[Catecholamine biosynthesis, tyrosine => dopamine => noradrenaline => adrenaline (module M00042, complete in this genome)]
1) L-Tyrosine <=> 3,4-Dihydroxy-L-phenylalanine. L-Tyrosine + Oxygen <=> 3,4-Dihydroxy-L-phenylalanine + H2O (R00731, EC 1.14.18.1). Catalysed by tyrosinase: TYR (112932288). Alternatively: Tetrahydrobiopterin + L-Tyrosine + Oxygen <=> 3,4-Dihydroxy-L-phenylalanine + Dihydrobiopterin + H2O (R01815, EC 1.14.16.2). Catalysed by tyrosine 3-monooxygenase: TH (112924141).
2) 3,4-Dihydroxy-L-phenylalanine <=> Dopamine. 3,4-Dihydroxy-L-phenylalanine <=> Dopamine + CO2 (R02080, EC 4.1.1.28). Catalysed by aromatic-L-amino-acid/L-tryptophan decarboxylase: DDC (112925826).
3) Dopamine <=> L-Noradrenaline. Dopamine + 2 Ascorbate + Oxygen <=> L-Noradrenaline + 2 Monodehydroascorbate + H2O (R02535, EC 1.14.17.1). Catalysed by dopamine beta-monooxygenase: DBH (112906947).
4) L-Noradrenaline <=> L-Adrenaline. S-Adenosyl-L-methionine + L-Noradrenaline <=> S-Adenosyl-L-homocysteine + L-Adrenaline (R02533, EC 2.1.1.28). Catalysed by phenylethanolamine N-methyltransferase: PNMT (112918118).

[Coenzyme A biosynthesis, pantothenate => CoA (module M00120, complete in this genome)]
1) Pantothenate <=> D-4'-Phosphopantothenate. ATP + Pantothenate <=> ADP + D-4'-Phosphopantothenate (R03018, EC 2.7.1.33). Catalysed by type II pantothenate kinase: PANK1 (112913646), PANK3 (112926403), PANK2 (112930077).
2) D-4'-Phosphopantothenate <=> (R)-4'-Phosphopantothenoyl-L-cysteine. ATP + D-4'-Phosphopantothenate + L-Cysteine <=> AMP + Diphosphate + (R)-4'-Phosphopantothenoyl-L-cysteine (R04230, EC 6.3.2.51). Catalysed by phosphopantothenate---cysteine ligase (ATP): PPCS (112908230).
3) (R)-4'-Phosphopantothenoyl-L-cysteine <=> Pantetheine 4'-phosphate. (R)-4'-Phosphopantothenoyl-L-cysteine <=> Pantetheine 4'-phosphate + CO2 (R03269, EC 4.1.1.36). Catalysed by phosphopantothenoylcysteine decarboxylase: PPCDC (112909722).
4) Pantetheine 4'-phosphate <=> Dephospho-CoA. ATP + Pantetheine 4'-phosphate <=> Diphosphate + Dephospho-CoA (R03035, EC 2.7.7.3). Catalysed by phosphopantetheine adenylyltransferase / dephospho-CoA kinase: COASY (112910766).
